One subsystem of KBase model GCF_000220645.1, a genome-scale metabolic model of Methanococcus maripaludis X1: 6 reactions and 8 genes.
The model file names no subsystems; reactions are grouped by the subsystem or pathway that their identifiers have in BiGG, VMH, KEGG or MetaCyc, so a group may be only a fragment of its pathway.

- H2O [cytosol] + ATP [cytosol] + Cd2+ [cytosol] => ADP [cytosol] + Phosphate [cytosol] + H+ [cytosol] + Cd2+ [extracellular space]. Cadmium-translocating P-type ATPase (EC 3.6.3.3, 3.6.3.46, 3.A.3.-.-), encoded by GYY_RS04450 and GYY_RS06510.
- H2O [cytosol] + ATP [cytosol] + Fe2+ [extracellular space] => ADP [cytosol] + Phosphate [cytosol] + H+ [cytosol] + Fe2+ [cytosol]. iron (II) transport via ABC system, encoded by feoB.
- H2O [cytosol] + ATP [cytosol] + Phosphate [extracellular space] <=> ADP [cytosol] + 2 Phosphate [cytosol] + H+ [cytosol]. phosphate-transporting ATPase (EC 3.6.3.27, 3.A.1.7.-, 7.3.2.1), encoded by pstB and pstC and pstA and GYY_RS01825 and GYY_RS06145.
- H2O [cytosol] + ATP [cytosol] + fe3 [extracellular space] => ADP [cytosol] + Phosphate [cytosol] + H+ [cytosol] + fe3 [cytosol]. ATP phosphohydrolase (ferric-ion-transporting) (EC 3.6.3.30, 7.2.2.e), no gene assigned.
- H2O [cytosol] + ATP [cytosol] + Hg2+ [cytosol] => ADP [cytosol] + Phosphate [cytosol] + H+ [cytosol] + Hg2+ [extracellular space]. Mercury (Hg+2) ABC transporter, encoded by GYY_RS04450 and GYY_RS06510.
- Sulfate + H+ => 2 O2 + H2S in the cytosol. Hydrogen sulfide oxidation, no gene assigned.

Genes: GYY_RS04450, GYY_RS06510, feoB, pstB, pstC, pstA, GYY_RS01825, GYY_RS06145

Subsystem: Inorganic Ion Transport and Metabolism